# Metabolic pathways - Saccharomonospora viridis (part 6 of 8)
KEGG pathway svi01100
Organism: Saccharomonospora viridis (Prokaryotes > Bacteria > Actinomycetota > Saccharomonospora)
Genes are placed on KEGG's reference pathway by orthology. The organism may not use every step.

## Further reactions
- Adenylated molybdopterin <=> Molybdoenzyme molybdenum cofactor. Adenylated molybdopterin + Molybdate <=> Molybdoenzyme molybdenum cofactor + AMP + H2O (R09735, EC 2.10.1.1). Catalysed by molybdopterin molybdotransferase: Svir_32660, Svir_34480.
- 3-Aminopropanal <=> beta-Alanine. 3-Aminopropanal + NAD+ + H2O <=> beta-Alanine + NADH + H+ (R00904, EC 1.2.1.3). Catalysed by aldehyde dehydrogenase (NAD+): Svir_05500, Svir_17840.
- 8-Amino-7-(carboxyamino)nonanoate <=> Dethiobiotin. 8-Amino-7-(carboxyamino)nonanoate + ATP <=> Dethiobiotin + ADP + Orthophosphate (R12934, EC 6.3.3.3). Catalysed by dethiobiotin synthetase: Svir_10780.
- 1D-myo-Inositol 3-phosphate <=> myo-Inositol. 1D-myo-Inositol 3-phosphate + H2O <=> myo-Inositol + Orthophosphate (R01187, EC 3.1.3.25). Catalysed by myo-inositol-1(or 4)-monophosphatase: Svir_24310, Svir_30310.
- Glycerone <=> Glycerone phosphate. ATP + Glycerone <=> ADP + Glycerone phosphate (R01011, EC 2.7.1.29). Catalysed by triose/dihydroxyacetone kinase / FAD-AMP lyase (cyclizing): Svir_32080.
- N4-Acetylaminobutanal <=> 4-Acetamidobutanoate. N4-Acetylaminobutanal + NAD+ + H2O <=> 4-Acetamidobutanoate + NADH + H+ (R05050, EC 1.2.1.3). Catalysed by aldehyde dehydrogenase (NAD+): Svir_05500, Svir_17840.
- 6-Phospho-D-gluconate <=> 2-Dehydro-3-deoxy-6-phospho-D-gluconate. 6-Phospho-D-gluconate <=> 2-Dehydro-3-deoxy-6-phospho-D-gluconate + H2O (R02036, EC 4.2.1.12). Catalysed by phosphogluconate dehydratase: Svir_27780.
- 1-Acyl-sn-glycerol 3-phosphate <=> Phosphatidate. Phosphatidate + CoA <=> 1-Acyl-sn-glycerol 3-phosphate + Acyl-CoA (R02241, EC 2.3.1.51). Catalysed by 1-acyl-sn-glycerol-3-phosphate acyltransferase: Svir_06320, Svir_14820, Svir_24820.
- 1,2-Diacyl-sn-glycerol <=> Triacylglycerol. Triacylglycerol + CoA <=> 1,2-Diacyl-sn-glycerol + Acyl-CoA (R02251, EC 2.3.1.20). Catalysed by wax synthase / diacylglycerol O-acyltransferase: Svir_28000, Svir_30820.
- dTDP-3-oxo-4,6-dideoxy-D-glucose <=> dTDP-3-amino-3,4,6-trideoxy-D-glucose. dTDP-3-oxo-4,6-dideoxy-D-glucose + L-Glutamate <=> dTDP-3-amino-3,4,6-trideoxy-D-glucose + 2-Oxoglutarate (R06426, EC 2.6.1.106). Catalysed by dTDP-3-amino-2,3,6-trideoxy-4-keto-D-glucose/dTDP-3-amino-3,4,6-trideoxy-alpha-D-glucose/dTDP-2,6-dideoxy-D-kanosamine transaminase: Svir_29860.
- dTDP-3-oxo-2,6-dideoxy-D-glucose <=> dTDP-2,6-dideoxy-D-kanosamine (R08928). Catalysed by dTDP-3-amino-2,3,6-trideoxy-4-keto-D-glucose/dTDP-3-amino-3,4,6-trideoxy-alpha-D-glucose/dTDP-2,6-dideoxy-D-kanosamine transaminase: Svir_29860.
- 2,5-Dioxopentanoate <=> 2-Oxoglutarate. 2,5-Dioxopentanoate + NADP+ + H2O <=> 2-Oxoglutarate + NADPH + H+ (R00264, EC 1.2.1.3). Catalysed by aldehyde dehydrogenase (NAD+): Svir_05500, Svir_17840.
- Sedoheptulose 7-phosphate <=> D-glycero-alpha-D-manno-Heptose 7-phosphate (R09769, EC 5.3.1.28). Catalysed by D-sedoheptulose 7-phosphate isomerase: Svir_08080, Svir_08100, Svir_11240.
- 1,6-Anhydro-N-acetyl-beta-muramate <=> N-Acetylmuramic acid 6-phosphate. ATP + 1,6-Anhydro-N-acetyl-beta-muramate + H2O <=> ADP + N-Acetylmuramic acid 6-phosphate (R12755, EC 2.7.1.170). Catalysed by anhydro-N-acetylmuramic acid kinase: Svir_09600.
- Prephenate <=> 3-(4-Hydroxyphenyl)pyruvate. Prephenate + NAD+ <=> 3-(4-Hydroxyphenyl)pyruvate + CO2 + NADH + H+ (R01728, EC 1.3.1.12). Catalysed by prephenate dehydrogenase: Svir_36910.
- L-Arogenate <=> L-Phenylalanine. L-Arogenate <=> L-Phenylalanine + H2O + CO2 (R00691, EC 4.2.1.51). Catalysed by prephenate dehydratase: Svir_01190.
- L-Glutamate 5-semialdehyde <=> L-Glutamate. L-Glutamate 5-semialdehyde + NADP+ + H2O <=> L-Glutamate + NADPH + H+ (R13148, EC 1.2.1.88). Catalysed by 1-pyrroline-5-carboxylate dehydrogenase: Svir_30800.
- UDP-glucose <=> UDP-6-sulfoquinovose. UDP-glucose + Sulfite <=> UDP-6-sulfoquinovose + H2O (R05775, EC 3.13.1.1). Catalysed by UDP-sulfoquinovose synthase: Svir_33880.
- O-Acetyl-L-serine + Hydrogen sulfide <=> L-Cysteine. O-Acetyl-L-serine + Hydrogen sulfide <=> L-Cysteine + Acetate (R00897, EC 2.5.1.47). Catalysed by cysteine synthase: Svir_03020.
- Sphingosine 1-phosphate <=> Ethanolamine phosphate. Sphingosine 1-phosphate <=> Ethanolamine phosphate + Hexadecenal (R06516, EC 4.1.2.27). Catalysed by sphinganine-1-phosphate aldolase: Svir_22660.
- Starch <=> D-Glucose 1-phosphate. Starch + Orthophosphate <=> Amylose + D-Glucose 1-phosphate (R02111, EC 2.4.1.1). Catalysed by glycogen phosphorylase: Svir_28480.
- UDP-alpha-D-galactose <=> UDP-alpha-D-galactofuranose (R00505, EC 5.4.99.9). Catalysed by UDP-galactopyranose mutase: Svir_01310.
- Hexadecanoic acid <=> Palmitoyl-CoA. ATP + Hexadecanoic acid + CoA <=> AMP + Palmitoyl-CoA + Diphosphate (R01280, EC 6.2.1.3). Catalysed by long-chain-fatty-acid---CoA ligase: Svir_02820, Svir_06050, Svir_24920, Svir_26260.
- Ubiquinone + NADH + H+ => Ubiquinol + NAD+. Ubiquinone + NADH + H+ + 4 H+ <=> Ubiquinol + NAD+ + 4 H+ (R11945, EC 7.1.1.2). Catalysed by NADH-quinone oxidoreductase subunit A: Svir_03160; NADH-quinone oxidoreductase subunit B: Svir_03170; NADH-quinone oxidoreductase subunit C: Svir_03180; NADH-quinone oxidoreductase subunit D: Svir_03190; NADH-quinone oxidoreductase subunit E: Svir_03200; NADH-quinone oxidoreductase subunit F: Svir_03210; NADH-quinone oxidoreductase subunit G: Svir_03220; NADH-quinone oxidoreductase subunit H: Svir_03230; NADH-quinone oxidoreductase subunit I: Svir_03240; NADH-quinone oxidoreductase subunit J: Svir_03250; NADH-quinone oxidoreductase subunit K: Svir_03260; NADH-quinone oxidoreductase subunit L: Svir_03270; NADH-quinone oxidoreductase subunit M: Svir_03280; NADH-quinone oxidoreductase subunit N: Svir_03290.
- D-Ribose 5-phosphate <=> 5-Phospho-alpha-D-ribose 1-diphosphate. ATP + D-Ribose 5-phosphate <=> AMP + 5-Phospho-alpha-D-ribose 1-diphosphate (R01049, EC 2.7.6.1). Catalysed by ribose-phosphate pyrophosphokinase: Svir_32370.
- D-Ribose 5-phosphate + D-Glyceraldehyde 3-phosphate + L-Glutamine <=> Pyridoxal phosphate. D-Ribose 5-phosphate + D-Glyceraldehyde 3-phosphate + L-Glutamine <=> Pyridoxal phosphate + L-Glutamate + 3 H2O + Orthophosphate (R10089, EC 4.3.3.6). Catalysed by pyridoxal 5'-phosphate synthase pdxS subunit: Svir_14990.
- 2-Oxoadipate <=> Glutaryl-CoA. 2-Oxoadipate + CoA + NAD+ <=> Glutaryl-CoA + CO2 + NADH + H+ (R01933, EC 1.2.1.-). Catalysed by dihydrolipoyl dehydrogenase: Svir_10500, Svir_11020.
- Malonyl-[acyl-carrier protein] + Hexadecanoyl-[acp] <=> 3-Oxostearoyl-[acp]. Hexadecanoyl-[acp] + Malonyl-[acyl-carrier protein] <=> 3-Oxostearoyl-[acp] + Acyl-carrier protein + CO2 (R07762, EC 2.3.1.179). Catalysed by 3-oxoacyl-[acyl-carrier-protein] synthase II: Svir_10260, Svir_29780, Svir_37040.
- 3-Oxostearoyl-[acp] <=> (3R)-3-Hydroxyoctadecanoyl-[acyl-carrier protein]. 3-Oxostearoyl-[acp] + NADPH + H+ <=> (3R)-3-Hydroxyoctadecanoyl-[acyl-carrier protein] + NADP+ (R07763, EC 1.1.1.100). Catalysed by 3-oxoacyl-[acyl-carrier protein] reductase: Svir_16790, Svir_18690, Svir_29820, Svir_35250, Svir_38950.
- (3R)-3-Hydroxyoctadecanoyl-[acyl-carrier protein] <=> (2E)-Octadecenoyl-[acp]. (3R)-3-Hydroxyoctadecanoyl-[acyl-carrier protein] <=> (2E)-Octadecenoyl-[acp] + H2O (R07764, EC 2.3.1.-, 4.2.1.-). Catalysed by 3-hydroxyacyl-[acyl-carrier-protein] dehydratase: Svir_29800.
- Retinol <=> Retinal. Retinol + NAD+ <=> Retinal + NADH + H+ (R02124, EC 1.1.1.1). Catalysed by alcohol dehydrogenase, propanol-preferring: Svir_17940.
- CoA <=> Acyl-carrier protein. CoA + Apo-[acyl-carrier protein] <=> Adenosine 3',5'-bisphosphate + Acyl-carrier protein (R01625, EC 2.7.8.7, 2.7.8.-). Catalysed by holo-[acyl-carrier protein] synthase: Svir_29700; 4'-phosphopantetheinyl transferase: Svir_33220.
- Acetoacetyl-CoA <=> Acetoacetate. Succinyl-CoA + Acetoacetate <=> Succinate + Acetoacetyl-CoA (R00410, EC 2.8.3.5). Catalysed by 3-oxoacid CoA-transferase subunit A: Svir_07030, Svir_18930; 3-oxoacid CoA-transferase subunit B: Svir_07040, Svir_18940.
- Acetoacetyl-CoA <=> Acetoacetate. ATP + Acetoacetate + CoA <=> AMP + Diphosphate + Acetoacetyl-CoA (R01357, EC 6.2.1.16). Catalysed by acetoacetyl-CoA synthetase: Svir_01880.
- Acetoacetyl-CoA <=> (S)-3-Hydroxybutanoyl-CoA. (S)-3-Hydroxybutanoyl-CoA + NADP+ <=> Acetoacetyl-CoA + NADPH + H+ (R01976, EC 1.1.1.157). Catalysed by 3-hydroxybutyryl-CoA dehydrogenase: Svir_26550, Svir_28730, Svir_28750.
- (S)-3-Hydroxybutanoyl-CoA <=> (R)-3-Hydroxybutanoyl-CoA (R03276, EC 5.1.2.3). Catalysed by 3-hydroxyacyl-CoA dehydrogenase / enoyl-CoA hydratase / 3-hydroxybutyryl-CoA epimerase: Svir_30240.
- 3-Oxopropanoate <=> beta-Alanine. beta-Alanine + 2-Oxoglutarate <=> 3-Oxopropanoate + L-Glutamate (R00908, EC 2.6.1.19). Catalysed by 4-aminobutyrate aminotransferase: Svir_30190.
- Methylmalonate <=> (R)-Methylmalonyl-CoA. Methylmalonate + CoA + ATP <=> (R)-Methylmalonyl-CoA + AMP + Diphosphate (R03383, EC 6.2.1.-). Catalysed by malonyl-CoA/methylmalonyl-CoA synthetase: Svir_21680.
- Propanoyl-CoA <=> Enzyme N6-(S-propyldihydrolipoyl)lysine. Propanoyl-CoA + Enzyme N6-(dihydrolipoyl)lysine <=> CoA + Enzyme N6-(S-propyldihydrolipoyl)lysine (R10998, EC 2.3.1.168). Catalysed by 2-oxoisovalerate dehydrogenase E2 component (dihydrolipoyl transacylase): Svir_38880.
- 2,5-Dichloro-4-oxohex-2-enedioate <=> 2,5-Dichloro-carboxymethylenebut-2-en-4-olide. 2,5-Dichloro-carboxymethylenebut-2-en-4-olide + H2O <=> 2,5-Dichloro-4-oxohex-2-enedioate (R06835, EC 3.1.1.45). Catalysed by carboxymethylenebutenolidase: Svir_01840, Svir_07760.
- L-Glutamate <=> L-Glutamine. L-Glutamine + H2O <=> L-Glutamate + Ammonia (R00256, EC 3.5.1.2, 6.3.5.5). Catalysed by carbamoyl-phosphate synthase large subunit: Svir_15590; carbamoyl-phosphate synthase small subunit: Svir_15580; phosphoribosylformylglycinamidine synthase subunit PurQ / glutaminase: Svir_37990.
- 2-Oxoglutaramate <=> 2-Oxoglutarate. 2-Oxoglutaramate + H2O <=> 2-Oxoglutarate + Ammonia (R00269, EC 3.5.1.3). Catalysed by omega-amidase: Svir_08660.
- L-Glutamate <=> D-Glutamate (R00260, EC 5.1.1.3). Catalysed by glutamate racemase: Svir_29140.
- 2-Oxoglutarate <=> L-Glutamate. 2 L-Glutamate + NADP+ <=> L-Glutamine + 2-Oxoglutarate + NADPH + H+ (R00114, EC 1.4.1.13). Catalysed by glutamate synthase (NADPH) large chain: Svir_28040; glutamate synthase (NADPH) small chain: Svir_28030.
- L-Glutamate <=> (S)-1-Pyrroline-5-carboxylate. (S)-1-Pyrroline-5-carboxylate + NAD+ + 2 H2O <=> L-Glutamate + NADH + H+ (R00707, EC 1.2.1.88). Catalysed by 1-pyrroline-5-carboxylate dehydrogenase: Svir_30800.
- 2-Oxoglutarate <=> L-Glutamate. L-Glutamate + NAD+ + H2O <=> 2-Oxoglutarate + Ammonia + NADH + H+ (R00243, EC 1.4.1.2, 1.4.1.3). Catalysed by glutamate dehydrogenase (NAD(P)+): Svir_22490; glutamate dehydrogenase: Svir_11780.
- (4R)-4-Hydroxy-2-oxoglutarate <=> L-erythro-4-Hydroxyglutamate. L-erythro-4-Hydroxyglutamate + 2-Oxoglutarate <=> (4R)-4-Hydroxy-2-oxoglutarate + L-Glutamate (R05052, EC 2.6.1.1). Catalysed by aspartate aminotransferase: Svir_03600, Svir_23570.
- L-erythro-4-Hydroxyglutamate <=> L-1-Pyrroline-3-hydroxy-5-carboxylate. L-1-Pyrroline-3-hydroxy-5-carboxylate + NAD+ + 2 H2O <=> L-erythro-4-Hydroxyglutamate + NADH + H+ (R04444, EC 1.2.1.88). Catalysed by 1-pyrroline-5-carboxylate dehydrogenase: Svir_30800.
- L-erythro-4-Hydroxyglutamate <=> L-1-Pyrroline-3-hydroxy-5-carboxylate. L-1-Pyrroline-3-hydroxy-5-carboxylate + NADP+ + 2 H2O <=> L-erythro-4-Hydroxyglutamate + NADPH + H+ (R04445, EC 1.2.1.88). Catalysed by 1-pyrroline-5-carboxylate dehydrogenase: Svir_30800.
- L-erythro-4-Hydroxyglutamate <=> L-4-Hydroxyglutamate semialdehyde. L-erythro-4-Hydroxyglutamate + NADH + H+ <=> L-4-Hydroxyglutamate semialdehyde + NAD+ + H2O (R05051, EC 1.2.1.88). Catalysed by 1-pyrroline-5-carboxylate dehydrogenase: Svir_30800.
- Glyoxylate <=> Glycolate. Glycolate + Acceptor <=> Glyoxylate + Reduced acceptor (R00476, EC 1.1.99.14). Catalysed by glycolate dehydrogenase FAD-linked subunit: Svir_02320, Svir_30220, Svir_38310; glycolate dehydrogenase FAD-binding subunit: Svir_02310; glycolate dehydrogenase iron-sulfur subunit: Svir_02300.
- Glycine <=> L-Threonine. L-Threonine <=> Glycine + Acetaldehyde (R00751, EC 4.1.2.48). Catalysed by threonine aldolase: Svir_38080.
- alpha-Aminopropiononitrile <=> Alanine. alpha-Aminopropiononitrile + 2 H2O <=> Alanine + Ammonia (R03542, EC 3.5.5.1). Catalysed by nitrilase: Svir_19670.
- gamma-Amino-gamma-cyanobutanoate <=> Glutamate. gamma-Amino-gamma-cyanobutanoate + 2 H2O <=> Glutamate + Ammonia (R01887, EC 3.5.5.1). Catalysed by nitrilase: Svir_19670.
- (S)-Lactate <=> Acetate. (S)-Lactate + Oxygen <=> Acetate + CO2 + H2O (R00319, EC 1.13.12.4). Catalysed by lactate 2-monooxygenase: Svir_13410.
- Acetate <=> Acetyl adenylate. ATP + Acetate <=> Diphosphate + Acetyl adenylate (R00316, EC 6.2.1.1). Catalysed by acetyl-CoA synthetase: Svir_22620, Svir_36010.
- Acetyl adenylate <=> Acetyl-CoA. Acetyl adenylate + CoA <=> AMP + Acetyl-CoA (R00236, EC 6.2.1.1). Catalysed by acetyl-CoA synthetase: Svir_22620, Svir_36010.
- Acetaldehyde <=> Acetate. Acetaldehyde + NAD+ + H2O <=> Acetate + NADH + H+ (R00710, EC 1.2.1.3). Catalysed by aldehyde dehydrogenase (NAD+): Svir_05500, Svir_17840.
- Acetyl phosphate <=> Acetate. Acetyl phosphate + H2O <=> Acetate + Orthophosphate (R00317, EC 3.6.1.7). Catalysed by acylphosphatase: Svir_09560.
- L-Cysteate <=> 3-Sulfopyruvate. L-Cysteate + 2-Oxoglutarate <=> 3-Sulfopyruvate + L-Glutamate (R02433, EC 2.6.1.1). Catalysed by aspartate aminotransferase: Svir_03600, Svir_23570.
- D-Alanine <=> D-Alanyl-D-alanine. ATP + 2 D-Alanine <=> ADP + Orthophosphate + D-Alanyl-D-alanine (R01150, EC 6.3.2.4). Catalysed by D-alanine-D-alanine ligase: Svir_09160, Svir_39720.
- Pyruvate <=> Mercaptopyruvate. Mercaptopyruvate + Thioredoxin <=> Hydrogen sulfide + Pyruvate + Thioredoxin disulfide (R03105, EC 2.8.1.2). Catalysed by thiosulfate/3-mercaptopyruvate sulfurtransferase: Svir_27500, Svir_37710.
- Pyruvate <=> Acetate. Pyruvate + Ubiquinone + H2O <=> Acetate + Ubiquinol + CO2 (R03145, EC 1.2.5.1). Catalysed by pyruvate dehydrogenase (quinone): Svir_22790, Svir_33590.
- 3-Sulfinylpyruvate <=> 3-Sulfino-L-alanine. 3-Sulfino-L-alanine + 2-Oxoglutarate <=> 3-Sulfinylpyruvate + L-Glutamate (R02619, EC 2.6.1.1). Catalysed by aspartate aminotransferase: Svir_03600, Svir_23570.
- L-Cysteine + [Enzyme]-cysteine <=> [Enzyme]-S-sulfanylcysteine. [Enzyme]-cysteine + L-Cysteine <=> [Enzyme]-S-sulfanylcysteine + L-Alanine (R07460, EC 2.8.1.7). Catalysed by cysteine desulfurase: Svir_08620, Svir_21090.
- Mercaptopyruvate <=> L-Cysteine. L-Cysteine + 2-Oxoglutarate <=> Mercaptopyruvate + Glutamate (R00896, EC 2.6.1.1). Catalysed by aspartate aminotransferase: Svir_03600, Svir_23570.
- Phosphoenolpyruvate <=> Pyruvate. Nucleoside triphosphate + Pyruvate <=> NDP + Phosphoenolpyruvate (R02320, EC 2.7.1.40). Catalysed by pyruvate kinase: Svir_24770.
- Phosphoenolpyruvate <=> Enolpyruvoyl-2-diphospho-5'-guanosine. Phosphoenolpyruvate + GTP <=> Enolpyruvoyl-2-diphospho-5'-guanosine + Diphosphate (R12646, EC 2.7.7.105). Catalysed by 2-phospho-L-lactate/phosphoenolpyruvate guanylyltransferase: Svir_09110.
- Enolpyruvoyl-2-diphospho-5'-guanosine <=> Dehydro coenzyme F420-0. Enolpyruvoyl-2-diphospho-5'-guanosine + 7,8-Didemethyl-8-hydroxy-5-deazariboflavin <=> GMP + Dehydro coenzyme F420-0 (R12648, EC 2.7.8.28). Catalysed by LPPG:FO 2-phospho-L-lactate transferase: Svir_06240.
- Dehydro coenzyme F420-0 <=> Coenzyme F420-0. Coenzyme F420-0 + FMN <=> Dehydro coenzyme F420-0 + Reduced FMN (R12720, EC 1.3.8.17). Catalysed by dehydro coenzyme F420 reductase / coenzyme F420-0:L-glutamate ligase / coenzyme F420-1:gamma-L-glutamate ligase: Svir_06230.
- Oxaloacetate <=> L-Aspartate. L-Aspartate + H2O + Oxygen <=> Oxaloacetate + Ammonia + Hydrogen peroxide (R00357, EC 1.4.3.16). Catalysed by L-aspartate oxidase: Svir_10840.
- Glycine <=> N,N-Dimethylglycine. 2 S-Adenosyl-L-methionine + Glycine <=> 2 S-Adenosyl-L-homocysteine + N,N-Dimethylglycine (R10060, EC 2.1.1.156). Catalysed by glycine/sarcosine/dimethylglycine N-methyltransferase: Svir_27050.
- Glyoxylate <=> Glycolate. Glycolate + NAD+ <=> Glyoxylate + NADH + H+ (R00717, EC 1.1.1.26). Catalysed by glyoxylate reductase: Svir_12970.
- 2-Oxoglutarate <=> Succinyl-CoA. 2-Oxoglutarate + CoA + NAD+ <=> Succinyl-CoA + CO2 + NADH + H+ (R08549, EC 1.2.1.105). Catalysed by dihydrolipoyl dehydrogenase: Svir_10500, Svir_11020; multifunctional 2-oxoglutarate metabolism enzyme: Svir_30580.
- D-Glutamate <=> D-Glutamine. D-Glutamine + H2O <=> D-Glutamate + Ammonia (R01579, EC 3.5.1.2). Catalysed by phosphoribosylformylglycinamidine synthase subunit PurQ / glutaminase: Svir_37990.
- 5'-Methylthioadenosine <=> 5'-S-Methyl-5'-thioinosine. 5'-Methylthioadenosine + H2O <=> 5'-S-Methyl-5'-thioinosine + Ammonia (R09660, EC 3.5.4.31). Catalysed by 5-methylthioadenosine/S-adenosylhomocysteine deaminase: Svir_39210.
- 2-Hydroxy-2,4-pentadienoate <=> 2-Hydroxy-6-oxonona-2,4-diene-1,9-dioate. 2-Hydroxy-2,4-pentadienoate + Succinate <=> 2-Hydroxy-6-oxonona-2,4-diene-1,9-dioate + H2O (R02603, EC 3.7.1.14). Catalysed by 2-hydroxy-6-oxonona-2,4-dienedioate hydrolase: Svir_29710.
- 2-Methylpropanoyl-CoA <=> 2-Methylprop-2-enoyl-CoA. 2-Methylpropanoyl-CoA + Acceptor <=> 2-Methylprop-2-enoyl-CoA + Reduced acceptor (R02661, EC 1.3.8.5, 1.3.8.7). Catalysed by acyl-CoA dehydrogenase: Svir_16500, Svir_16760, Svir_30280, Svir_33210; short-chain 2-methylacyl-CoA dehydrogenase: Svir_30500.
- 2-Methylprop-2-enoyl-CoA <=> (S)-3-Hydroxyisobutyryl-CoA. 2-Methylprop-2-enoyl-CoA + H2O <=> (S)-3-Hydroxyisobutyryl-CoA (R04224, EC 4.2.1.17). Catalysed by enoyl-CoA hydratase: Svir_28460; 3-hydroxyacyl-CoA dehydrogenase / enoyl-CoA hydratase / 3-hydroxybutyryl-CoA epimerase: Svir_30240.
- (S)-Methylmalonate semialdehyde <=> Methylmalonate. (S)-Methylmalonate semialdehyde + NAD+ + H2O <=> Methylmalonate + NADH + H+ (R03869, EC 1.2.1.3). Catalysed by aldehyde dehydrogenase (NAD+): Svir_05500, Svir_17840.
- 2-Methylpropanoyl-CoA <=> [Dihydrolipoyllysine-residue (2-methylpropanoyl)transferase] S-(2-methylpropanoyl)dihydrolipoyllysine. 2-Methylpropanoyl-CoA + Enzyme N6-(dihydrolipoyl)lysine <=> CoA + [Dihydrolipoyllysine-residue (2-methylpropanoyl)transferase] S-(2-methylpropanoyl)dihydrolipoyllysine (R02662, EC 2.3.1.168). Catalysed by 2-oxoisovalerate dehydrogenase E2 component (dihydrolipoyl transacylase): Svir_38880.
- D-Phenylalanine <=> Phenylpyruvate. D-Phenylalanine + H2O + Quinone <=> Phenylpyruvate + Ammonia + Hydroquinone (R01374, EC 1.4.5.1). Catalysed by D-amino-acid dehydrogenase: Svir_23290.
- Phenylpyruvate <=> 2-Hydroxyphenylacetate. Phenylpyruvate + Oxygen <=> 2-Hydroxyphenylacetate + CO2 (R01372, EC 1.13.11.27). Catalysed by 4-hydroxyphenylpyruvate dioxygenase: Svir_31830.
- 2-Phenylacetamide <=> Phenylacetic acid. 2-Phenylacetamide + H2O <=> Phenylacetic acid + Ammonia (R02540, EC 3.5.1.4). Catalysed by amidase: Svir_03450, Svir_20980.
- 2,5-Dihydroxybenzoate <=> Maleylpyruvate. 2,5-Dihydroxybenzoate + Oxygen <=> Maleylpyruvate (R02656, EC 1.13.11.4). Catalysed by gentisate 1,2-dioxygenase: Svir_20700.
- Maleylpyruvate <=> 3-Fumarylpyruvate (R03868, EC 5.2.1.4). Catalysed by maleylpyruvate isomerase: Svir_20680.
- 3-Fumarylpyruvate <=> Fumarate + Pyruvate. 3-Fumarylpyruvate + H2O <=> Fumarate + Pyruvate (R01085, EC 3.7.1.5). Catalysed by acylpyruvate hydrolase: Svir_20690.
- Feruloyl-CoA <=> 4-Hydroxy-3-methoxyphenyl-beta-hydroxypropanoyl-CoA. Feruloyl-CoA + H2O <=> 4-Hydroxy-3-methoxyphenyl-beta-hydroxypropanoyl-CoA (R05772, EC 4.1.2.61). Catalysed by feruloyl-CoA hydratase/lyase: Svir_26730.
- 4-Hydroxy-3-methoxyphenyl-beta-hydroxypropanoyl-CoA <=> 4-Hydroxy-3-methoxy-benzaldehyde. 4-Hydroxy-3-methoxyphenyl-beta-hydroxypropanoyl-CoA <=> 4-Hydroxy-3-methoxy-benzaldehyde + Acetyl-CoA (R05773, EC 4.1.2.61). Catalysed by feruloyl-CoA hydratase/lyase: Svir_26730.
- Itaconate <=> Itaconyl-CoA. ATP + Itaconate + CoA <=> ADP + Orthophosphate + Itaconyl-CoA (R02404, EC 6.2.1.5). Catalysed by succinyl-CoA synthetase alpha subunit: Svir_04930; succinyl-CoA synthetase beta subunit: Svir_04920.
- D-Fructose 6-phosphate <=> D-Fructose 1,6-bisphosphate. Diphosphate + D-Fructose 6-phosphate <=> Orthophosphate + D-Fructose 1,6-bisphosphate (R00764, EC 2.7.1.90). Catalysed by ATP-dependent phosphofructokinase / diphosphate-dependent phosphofructokinase: Svir_24790.
- D-Ribulose 5-phosphate <=> D-Ribulose. ATP + D-Ribulose <=> ADP + D-Ribulose 5-phosphate (R01526, EC 2.7.1.47). Catalysed by D-ribulokinase: Svir_13290.
- GTP <=> Guanosine 3'-diphosphate 5'-triphosphate. ATP + GTP <=> AMP + Guanosine 3'-diphosphate 5'-triphosphate (R00429, EC 2.7.6.5). Catalysed by GTP diphosphokinase / guanosine-3',5'-bis(diphosphate) 3'-diphosphatase: Svir_15130.
- Guanosine 3'-diphosphate 5'-triphosphate <=> Guanosine 3',5'-bis(diphosphate). Guanosine 3'-diphosphate 5'-triphosphate + H2O <=> Guanosine 3',5'-bis(diphosphate) + Orthophosphate (R03409, EC 3.6.1.11, 3.6.1.40). Catalysed by exopolyphosphatase / guanosine-5'-triphosphate,3'-diphosphate pyrophosphatase: Svir_02700, Svir_27230, Svir_32210.
- Guanosine 3',5'-bis(diphosphate) <=> GDP. Guanosine 3',5'-bis(diphosphate) + H2O <=> GDP + Diphosphate (R00336, EC 3.1.7.2). Catalysed by GTP diphosphokinase / guanosine-3',5'-bis(diphosphate) 3'-diphosphatase: Svir_15130.
- GDP <=> GTP. GTP + Pyruvate <=> GDP + Phosphoenolpyruvate (R00430, EC 2.7.1.40). Catalysed by pyruvate kinase: Svir_24770.
- GTP <=> 3',5'-Cyclic GMP. GTP <=> 3',5'-Cyclic GMP + Diphosphate (R00434, EC 4.6.1.1). Catalysed by adenylate cyclase: Svir_01760, Svir_28590.
- Guanine <=> GMP. GMP + Diphosphate <=> Guanine + 5-Phospho-alpha-D-ribose 1-diphosphate (R01229, EC 2.4.2.8). Catalysed by hypoxanthine phosphoribosyltransferase: Svir_35700.
- Xanthine <=> Xanthosine 5'-phosphate. Xanthosine 5'-phosphate + Diphosphate <=> Xanthine + 5-Phospho-alpha-D-ribose 1-diphosphate (R02142, EC 2.4.2.8). Catalysed by hypoxanthine phosphoribosyltransferase: Svir_35700.
- Xanthosine 5'-phosphate <=> Xanthosine. Xanthosine 5'-phosphate + H2O <=> Xanthosine + Orthophosphate (R02719, EC 3.1.3.5). Catalysed by 5'-nucleotidase: Svir_34110.
- Xanthosine <=> Xanthine. Xanthosine + Orthophosphate <=> Xanthine + alpha-D-Ribose 1-phosphate (R02297, EC 2.4.2.1). Catalysed by purine-nucleoside phosphorylase: Svir_05630.
- dGTP <=> dGMP. dGTP + H2O <=> dGMP + Diphosphate (R01855, EC 3.6.1.-). Catalysed by XTP/dITP diphosphohydrolase: Svir_29100.
- dGTP <=> Deoxyguanosine. dGTP + H2O <=> Deoxyguanosine + Triphosphate (R01856, EC 3.1.5.1). Catalysed by dGTPase: Svir_13770, Svir_16280.
- Deoxyguanosine <=> dGMP. dGMP + H2O <=> Deoxyguanosine + Orthophosphate (R01968, EC 3.1.3.5). Catalysed by 5'-nucleotidase: Svir_34110.
- Deoxyguanosine <=> Guanine. Deoxyguanosine + Orthophosphate <=> Guanine + 2-Deoxy-D-ribose 1-phosphate (R01969, EC 2.4.2.1). Catalysed by purine-nucleoside phosphorylase: Svir_05630.
- Tetrahydrofolate <=> 10-Formyltetrahydrofolate. 10-Formyltetrahydrofolate + H2O <=> Formate + Tetrahydrofolate (R00944, EC 3.5.1.10). Catalysed by formyltetrahydrofolate deformylase: Svir_02600, Svir_11670, Svir_18880.
- Folinic acid <=> 5,10-Methenyltetrahydrofolate. ATP + Folinic acid + H+ <=> ADP + Orthophosphate + 5,10-Methenyltetrahydrofolate (R02301, EC 6.3.3.2). Catalysed by 5-formyltetrahydrofolate cyclo-ligase: Svir_01930, Svir_32680.
- Tetrahydrofolate <=> 10-Formyltetrahydrofolate. L-Methionyl-tRNA + 10-Formyltetrahydrofolate <=> Tetrahydrofolate + N-Formylmethionyl-tRNA (R03940, EC 2.1.2.9). Catalysed by methionyl-tRNA formyltransferase: Svir_02540, Svir_15680.
- Tetrahydrofolate <=> 5,10-Methenyltetrahydrofolate. 5'-Phosphoribosylglycinamide + 5,10-Methenyltetrahydrofolate + H2O <=> 5'-Phosphoribosyl-N-formylglycinamide + Tetrahydrofolate (R04326, EC 2.1.2.2). Catalysed by phosphoribosylglycinamide formyltransferase 1: Svir_04960.
- L-Methionine <=> Methanethiol. O-Acetyl-L-homoserine + Methanethiol <=> L-Methionine + Acetate (R00651, EC 2.5.1.49). Catalysed by O-acetylhomoserine (thiol)-lyase: Svir_13730.
- Thiosulfate <=> Sulfite. Thiosulfate + Cyanide ion <=> Sulfite + Thiocyanate (R01931, EC 2.8.1.1). Catalysed by thiosulfate/3-mercaptopyruvate sulfurtransferase: Svir_27500, Svir_37710.
- Adenylyl sulfate <=> P1,P4-Bis(5'-adenosyl)tetraphosphate. Adenylyl sulfate + ATP <=> Sulfate + P1,P4-Bis(5'-adenosyl)tetraphosphate (R01618, EC 2.7.7.53). Catalysed by ATP adenylyltransferase: Svir_14920.
- AMP <=> Adenosine. ATP + Adenosine <=> ADP + AMP (R00185, EC 2.7.1.20). Catalysed by adenosine kinase: Svir_27030.
- Adenosine <=> Adenine. Adenosine + Orthophosphate <=> Adenine + alpha-D-Ribose 1-phosphate (R01561, EC 2.4.2.1). Catalysed by purine-nucleoside phosphorylase: Svir_05630; purine-nucleoside/S-methyl-5'-thioadenosine phosphorylase / adenosine deaminase: Svir_27360.
- AMP <=> Adenine. AMP + Diphosphate <=> Adenine + 5-Phospho-alpha-D-ribose 1-diphosphate (R00190, EC 2.4.2.7). Catalysed by adenine phosphoribosyltransferase: Svir_15120.
- P1,P4-Bis(5'-adenosyl)tetraphosphate <=> ADP. ADP + ATP <=> Orthophosphate + P1,P4-Bis(5'-adenosyl)tetraphosphate (R00126, EC 2.7.7.53). Catalysed by ATP adenylyltransferase: Svir_14920.
- ATP <=> 3',5'-Cyclic AMP. ATP <=> 3',5'-Cyclic AMP + Diphosphate (R00089, EC 4.6.1.1). Catalysed by adenylate cyclase: Svir_01760, Svir_28590.
- dATP <=> dADP. dATP + Pyruvate <=> dADP + Phosphoenolpyruvate (R01138, EC 2.7.1.40). Catalysed by pyruvate kinase: Svir_24770.
- dADP <=> dAMP. ATP + dAMP <=> ADP + dADP (R01547, EC 2.7.4.3). Catalysed by adenylate kinase: Svir_04190.
- dAMP <=> Deoxyadenosine. dAMP + H2O <=> Deoxyadenosine + Orthophosphate (R02088, EC 3.1.3.5). Catalysed by 5'-nucleotidase: Svir_34110.
- Deoxyadenosine <=> Deoxyinosine. Deoxyadenosine + H2O <=> Deoxyinosine + Ammonia (R02556, EC 3.5.4.4). Catalysed by adenosine deaminase: Svir_05460.
- Deoxyadenosine <=> Adenine. Deoxyadenosine + Orthophosphate <=> Adenine + 2-Deoxy-D-ribose 1-phosphate (R02557, EC 2.4.2.1). Catalysed by purine-nucleoside phosphorylase: Svir_05630.
- Methanesulfonic acid <=> Sulfite. Methanesulfonic acid + Reduced FMN + Oxygen <=> FMN + Sulfite + H2O + Formaldehyde (R10206, EC 1.14.14.34, 1.14.14.5). Catalysed by FMN reductase: Svir_26140, Svir_30480, Svir_36310.
- Cob(I)yrinate a,c diamide <=> Adenosyl cobyrinate a,c diamide. Cob(I)yrinate a,c diamide + ATP <=> Adenosyl cobyrinate a,c diamide + Triphosphate (R05220, EC 2.5.1.17). Catalysed by cob(I)alamin adenosyltransferase: Svir_29520; cob(I)alamin adenosyltransferase: Svir_17750.
- 1-(5'-Phosphoribosyl)-5-amino-4-imidazolecarboxamide <=> 5-Amino-4-imidazolecarboxyamide. 1-(5'-Phosphoribosyl)-5-amino-4-imidazolecarboxamide + Diphosphate <=> 5-Amino-4-imidazolecarboxyamide + 5-Phospho-alpha-D-ribose 1-diphosphate (R04378, EC 2.4.2.7). Catalysed by adenine phosphoribosyltransferase: Svir_15120.
- Hypoxanthine <=> Deoxyinosine. Deoxyinosine + Orthophosphate <=> Hypoxanthine + 2-Deoxy-D-ribose 1-phosphate (R02748, EC 2.4.2.1). Catalysed by purine-nucleoside phosphorylase: Svir_05630.
- IMP <=> Hypoxanthine. IMP + Diphosphate <=> Hypoxanthine + 5-Phospho-alpha-D-ribose 1-diphosphate (R01132, EC 2.4.2.8). Catalysed by hypoxanthine phosphoribosyltransferase: Svir_35700.
- IMP <=> GMP. IMP + Ammonia + NADP+ <=> GMP + NADPH + H+ (R01134, EC 1.7.1.7). Catalysed by GMP reductase: Svir_31560.
- Dimethylallyl diphosphate <=> tRNA containing 6-isopentenyladenosine. Dimethylallyl diphosphate + tRNA adenine <=> Diphosphate + tRNA containing 6-isopentenyladenosine (R01122, EC 2.5.1.75). Catalysed by tRNA dimethylallyltransferase: Svir_27650.
- 3-Methyl-2-oxobutanoic acid <=> L-Valine. L-Valine + H2O + NAD+ <=> 3-Methyl-2-oxobutanoic acid + Ammonia + NADH + H+ (R01434, EC 1.4.1.23). Catalysed by valine dehydrogenase (NAD+): Svir_28230.
- 3-Methyl-2-oxobutanoic acid <=> [Dihydrolipoyllysine-residue (2-methylpropanoyl)transferase] S-(2-methylpropanoyl)dihydrolipoyllysine. 3-Methyl-2-oxobutanoic acid + Enzyme N6-(lipoyl)lysine <=> [Dihydrolipoyllysine-residue (2-methylpropanoyl)transferase] S-(2-methylpropanoyl)dihydrolipoyllysine + CO2 (R01701, EC 1.2.4.4). Catalysed by 2-oxoisovalerate dehydrogenase E1 component subunit alpha: Svir_38860; 2-oxoisovalerate dehydrogenase E1 component subunit beta: Svir_38870.
- 2-Oxobutanoate <=> 2-(alpha-Hydroxypropyl)thiamine diphosphate. 2-Oxobutanoate + Thiamin diphosphate <=> 2-(alpha-Hydroxypropyl)thiamine diphosphate + CO2 (R10996, EC 1.2.4.4). Catalysed by 2-oxoisovalerate dehydrogenase E1 component subunit alpha: Svir_38860; 2-oxoisovalerate dehydrogenase E1 component subunit beta: Svir_38870.
- 2-(alpha-Hydroxypropyl)thiamine diphosphate <=> Enzyme N6-(S-propyldihydrolipoyl)lysine. 2-(alpha-Hydroxypropyl)thiamine diphosphate + Enzyme N6-(lipoyl)lysine <=> Enzyme N6-(S-propyldihydrolipoyl)lysine + Thiamin diphosphate (R10997, EC 1.2.4.4). Catalysed by 2-oxoisovalerate dehydrogenase E1 component subunit alpha: Svir_38860; 2-oxoisovalerate dehydrogenase E1 component subunit beta: Svir_38870.
